One subsystem of AGORA2 Salmonella enterica subsp enterica serovar Agona str 49 E 09, a genome-scale metabolic model of Salmonella enterica subsp enterica serovar Agona str 49 E 09, version 2.01: 33 reactions and 63 genes.

1. S-(2-Hydroxyacyl)glutathione hydrolase
   Water + S-(2-Hydroxyacyl)glutathione <=> 2-Hydroxy carboxylate + Reduced glutathione  (cytosol)
   Genes: WP_000286123.1

2. Lactoylglutathione Lyase, EC 4.4.1.5
   Reduced glutathione + methylglyoxal => (R)-S-lactoylglutathionate(1-)  (cytosol)
   Genes: SA49_RS14090 or WP_001237787.1
   Rhea 19072; KEGG R02530; MetaNetX MNXR100355

3. Hydroxyacylglutathione Hydrolase, EC 3.1.2.6
   Water + (R)-S-lactoylglutathionate(1-) => Reduced glutathione + proton + D-lactate  (cytosol)
   Genes: (SA49_RS27720 or WP_001052773.1) or WP_000286123.1
   Rhea 25248; KEGG R01736; MetaNetX MNXR100353

4. D-Lactate dehydrogenase irreversible, EC 1.1.2.4, 1.1.2.5
   2 Ferricytochrome c + D-lactate => 2 Ferrocytochrome C + 2 proton + Pyruvate  (cytosol)
   Genes: SA49_RS17310 or SA49_RS08490 or WP_000095234.1
   MetaNetX MNXR68632

5. 2-aceto-2-hydroxybutanoate synthase, EC 2.2.1.6
   2-Oxobutanoate + proton + Pyruvate => (S)-2-Aceto-2-hydroxybutanoate + Carbon dioxide  (cytosol)
   Genes: WP_000168438.1
   MetaNetX MNXR76182

6. acetylenedicarboxylate carboxy-lyase (pyruvate-forming)
   Acetylenedicarboxylate + Water + proton <=> Carbon dioxide + Pyruvate  (cytosol)
   Genes: WP_001173237.1

7. D-Lactate Dehydrogenase, EC 1.1.1.28
   D-lactate + Nicotinamide adenine dinucleotide <=> proton + Nicotinamide adenine dinucleotide - reduced + Pyruvate  (cytosol)
   Genes: (SA49_RS08490 or SA49_RS17310 or WP_000095234.1) or (SA49_RS17310 or SA49_RS08490 or WP_000095234.1)
   Rhea 16372; KEGG R00704; MetaNetX MNXR101037

8. pyruvate formate lyase, EC 2.3.1.54
   Coenzyme A + Pyruvate => Acetyl-CoA + Formate  (cytosol)
   Genes: (SA49_RS16020 or SA49_RS22500 or SA49_RS16470) or (SA49_RS22490 or SA49_RS16465)
   MetaNetX MNXR4175

9. acetaldehyde dehydrogenase (acetylating), EC 1.2.1.10
   Acetaldehyde + Coenzyme A + Nicotinamide adenine dinucleotide <=> Acetyl-CoA + proton + Nicotinamide adenine dinucleotide - reduced  (cytosol)
   Genes: SA49_RS17815 or SA49_RS20860
   MetaNetX MNXR353

10. Acetyl-CoA:carbon-dioxide ligase (ADP-forming), EC 6.4.1.2
   Acetyl-CoA + Carboxybiotin-carboxyl-carrier protein => Holocarboxylase (biotin covalent bound to Lys residue of apoC) + Malonyl-CoA  (cytosol)
   Genes: SA49_RS25335 and unknown gene
   MetaNetX MNXR48676

11. Pyruvate-flavodoxin oxidoreductase (EC 1.2.7.-), EC 1.2.7.1
   Acetyl-CoA + Carbon dioxide + Reduced ferredoxin <=> Coenzyme A + Oxidized ferredoxin + proton + Pyruvate  (cytosol)
   Genes: SA49_RS17325
   MetaNetX MNXR84837

12. pyruvate oxidase, EC 1.2.2.2
   Water + Pyruvate + Ubiquinone-8 => Acetate + Carbon dioxide + Ubiquinol-8  (cytosol)
   Genes: SA49_RS16240
   MetaNetX MNXR55841

13. acetate kinase, EC 2.7.2.1
   Acetate + ATP <=> Acetyl phosphate + ADP  (cytosol)
   Genes: (SA49_RS09750 or WP_000095689.1 or SA49_RS16015) or (WP_001001854.1 or SA49_RS16015 or WP_000120647.1)
   MetaNetX MNXR390

14. acylphosphatase (2), EC 3.6.1.7
   Acetyl phosphate + Water => Acetate + proton + hydrogenphosphate  (cytosol)
   Genes: SA49_RS22790
   MetaNetX MNXR461

15. Pyrophosphate:acetate phosphotransferase
   Acetate + Diphosphate => Acetyl phosphate + hydrogenphosphate  (cytosol)
   Genes: WP_000428749.1 or SA49_RS10590 or WP_000855343.1 or SA49_RS22295
   MetaNetX MNXR8294

16. phosphotransacetylase, EC 2.3.1.8
   Acetyl-CoA + hydrogenphosphate <=> Acetyl phosphate + Coenzyme A  (cytosol)
   Genes: SA49_RS09745 or WP_000086692.1
   MetaNetX MNXR4502

17. pyruvate decarboxylase, EC 4.1.1.1
   proton + Pyruvate => Acetaldehyde + Carbon dioxide  (cytosol)
   Genes: SA49_RS09420 or SA49_RS09420
   MetaNetX MNXR4550

18. pyruvate oxidase, EC 1.2.3.3
   proton + O2 + hydrogenphosphate + Pyruvate => Acetyl phosphate + Carbon dioxide + Hydrogen peroxide  (cytosol)
   Genes: WP_000815324.1
   MetaNetX MNXR4372

19. D-lactate dehydrogenase, EC 1.1.2.4
   D-lactate + Ubiquinone-8 => Pyruvate + Ubiquinol-8  (cytosol)
   Genes: SA49_RS08490 or SA49_RS17310 or WP_000095234.1
   MetaNetX MNXR69308

20. aldehyde dehydrogenase (aminoacetaldehyde, nad[c]), EC 1.2.1.3
   Aminoacetaldehyde + Water + Nicotinamide adenine dinucleotide <=> Glycine + 2 proton + Nicotinamide adenine dinucleotide - reduced  (cytosol)
   Genes: WP_000153505.1 or WP_000985847.1 or WP_001075642.1 or WP_001097674.1 or WP_000183988.1 or SA49_RS13115
   MetaNetX MNXR27865

21. (R)-Acetoin racemase
   (R)-Acetoin <=> (S)-Acetoin  (cytosol)
   Genes: WP_000816286.1 or SA49_RS27830 or SA49_RS24075

22. 2-Oxogluterate synthase, EC 1.2.4.2, 1.8.1.4, 2.3.1.61
   Carbon dioxide + Nicotinamide adenine dinucleotide - reduced + Succinyl-CoA => 2-Oxoglutarate + Coenzyme A + Nicotinamide adenine dinucleotide  (cytosol)
   Genes: SA49_RS20070 or SA49_RS20065 or WP_000972961.1
   MetaNetX MNXR595

23. alcohol dehydrogenase (glycerol), EC 1.1.1.1
   D-Glyceraldehyde + proton + Nicotinamide adenine dinucleotide - reduced <=> Glycerol + Nicotinamide adenine dinucleotide  (cytosol)
   Genes: WP_000152567.1 or WP_000864936.1 or SA49_RS17815 or SA49_RS16915 or SA49_RS22390
   MetaNetX MNXR68334

24. 2-Hydroxyethylenedicarboxylate hydro-lyase
   enol-Oxaloacetate <=> Acetylenedicarboxylate + Water  (cytosol)
   Genes: WP_001173237.1

25. Lactaldehyde Dehydrogenase, EC 1.2.1.22
   Water + (S)-lactaldehyde + Nicotinamide adenine dinucleotide => 2 proton + L-lactate + Nicotinamide adenine dinucleotide - reduced  (cytosol)
   Genes: SA49_RS12095 or SA49_RS23895
   Rhea 14280; KEGG R01446; MetaNetX MNXR101018

26. S lactate acetaldehyde lyase formate forming
   L-lactate => Acetaldehyde + Formate  (cytosol)
   Genes: SA49_RS26255

27. L-Lactate dehydrogenase, irreversible
   2 Ferricytochrome c + L-lactate => 2 Ferrocytochrome C + 2 proton + Pyruvate  (cytosol)
   Genes: SA49_RS19390

28. L-Lactate dehydrogenase (ubiquinone), EC 1.1.2.3
   L-lactate + Ubiquinone-8 => Pyruvate + Ubiquinol-8  (cytosol)
   Genes: SA49_RS19390
   MetaNetX MNXR55668

29. L-Lactate dehydrogenase (menaquinone), EC 1.1.2.3
   L-lactate + Menaquinone 8 => Menaquinol 8 + Pyruvate  (cytosol)
   Genes: SA49_RS19390
   MetaNetX MNXR69304

30. Lactaldehyde reductase (glycolaldehyde)
   glycolaldehyde + proton + Nicotinamide adenine dinucleotide - reduced <=> 1,2-Ethanediol + Nicotinamide adenine dinucleotide  (cytosol)
   Genes: WP_000009261.1 or SA49_RS12375 or WP_000013562.1
   MetaNetX MNXR14888

31. Malic Enzyme (NADP), EC 1.1.1.40
   L-malate + Nicotinamide adenine dinucleotide phosphate => Carbon dioxide + Nicotinamide adenine dinucleotide phosphate - reduced + Pyruvate  (cytosol)
   Genes: SA49_RS20900 or WP_000344299.1
   Rhea 18256; KEGG R00216; MetaNetX MNXR101443

32. Methylglyoxal Synthase, EC 4.2.3.3
   Dihydroxyacetone phosphate => methylglyoxal + hydrogenphosphate  (cytosol)
   Genes: WP_000424187.1 or SA49_RS22755
   Rhea 17940; KEGG R01016; MetaNetX MNXR101551

33. phosphoenolpyruvate carboxylase, EC 4.1.1.31
   Carbon dioxide + Water + Phosphoenolpyruvate => proton + Oxaloacetate + hydrogenphosphate  (cytosol)
   Genes: SA49_RS24240 or WP_001005548.1

Genes: WP_000286123.1, WP_000153505.1, WP_000985847.1, WP_001075642.1, WP_001097674.1, WP_000183988.1, SA49_RS13115, SA49_RS17815, SA49_RS20860, SA49_RS25335, WP_000168438.1, SA49_RS09750, WP_000095689.1, SA49_RS16015, WP_001001854.1, WP_000120647.1, WP_001173237.1, WP_000816286.1, SA49_RS27830, SA49_RS24075, SA49_RS22790, SA49_RS20070, SA49_RS20065, WP_000972961.1, WP_000152567.1, WP_000864936.1, SA49_RS16915, SA49_RS22390, SA49_RS17310, SA49_RS08490, WP_000095234.1, SA49_RS27720, WP_001052773.1, SA49_RS26255, SA49_RS12095, SA49_RS23895, WP_000009261.1, SA49_RS12375, WP_000013562.1, SA49_RS14090, WP_001237787.1, SA49_RS19390, SA49_RS20900, WP_000344299.1, WP_000424187.1, SA49_RS22755, SA49_RS16020, SA49_RS22500, SA49_RS16470, SA49_RS22490, SA49_RS16465, SA49_RS17325, SA49_RS16240, SA49_RS24240, WP_001005548.1, WP_000428749.1, SA49_RS10590, WP_000855343.1, SA49_RS22295, SA49_RS09745, WP_000086692.1, SA49_RS09420, WP_000815324.1

Subsystem: Pyruvate metabolism